# Homologous recombination - Rhodococcus sp. M8-35
KEGG pathway rhmz03440
Organism: Rhodococcus sp. M8-35 (Prokaryotes > Bacteria > Actinomycetota > Rhodococcus)
The steps and any description are KEGG's general ones. This genome's genes are matched to them by orthology.
Only part of this genome's gene assignments is listed here.
Class: Genetic Information Processing > Replication and repair

Genes
  ruvC (QWU03_02865): crossover junction endodeoxyribonuclease RuvC [K01159; EC 3.1.21.10]
  polA (QWU03_05000): DNA polymerase I [K02335; EC 2.7.7.7]
  dnaE (QWU03_05595): DNA polymerase III subunit alpha [K02337; EC 2.7.7.7]
  dnaN (QWU03_18030): DNA polymerase III subunit beta [K02338; EC 2.7.7.7]
  recA (QWU03_02305): recombination protein RecA [K03553]
  recO (QWU03_06390): DNA repair protein RecO (recombination protein O) [K03584]
  recG (QWU03_01530): ATP-dependent DNA helicase RecG [K03655; EC 5.6.2.4]
